SI3_iJN1411final_flux_w_rhamnolipid_biosynthesis (liaochen1988/Source_code_for_Pseudomonas_Metabolomics_Paper): Phosphonate and phosphinate metabolism
Organism: Pseudomonas putida KT2440
4 reactions and 3 genes.
The model file names no subsystems; reactions are grouped by the subsystem or pathway that their identifiers have in BiGG, VMH, KEGG or MetaCyc, so a group may be only a fragment of its pathway.

1. 2 aminoethylphosphonate pyruvate transaminase, EC 2.6.1.37
   2 Aminoethyl phosphonate + Pyruvate ⇌ L Alanine + phosphonoacetaldehyde  (cytosol)
   Genes: PP_2209

2. Phosphonoaldehyde dehydrogenase NADH
   Nicotinamide adenine dinucleotide reduced + O2 + phosphonoacetaldehyde ⇌ H2O + Nicotinamide adenine dinucleotide + Phosphonoacetate  (cytosol)

3. phosphonoacetate hydrolase, EC 3.11.1.2
   H2O + Phosphonoacetate → Acetate + Phosphate  (cytosol)
   Genes: PP_0686

4. Phosphonoacetaldehyde hydrolase
   H2O + phosphonoacetaldehyde → Acetaldehyde + Phosphate  (cytosol)
   Genes: PP_2208